A KEGG organism pathway
Organism: Geomonas diazotrophica (Prokaryotes > Bacteria > Thermodesulfobacteriota > Geomonas)
Projected from a reference pathway through KEGG orthologs, so not all of it need apply to this organism.

[Reaction sequence 1]
1. alpha-D-Glucose => alpha-D-Glucose 6-phosphate. ATP + alpha-D-Glucose <=> ADP + alpha-D-Glucose 6-phosphate (R01786, EC 2.7.1.2). Catalysed by glucokinase: glk (KP003_08455); glucokinase: KP003_12965.
2. alpha-D-Glucose 6-phosphate <=> D-Fructose 6-phosphate (R13199, EC 5.3.1.9). Catalysed by glucose-6-phosphate isomerase: KP003_16250.
3. D-Fructose 6-phosphate => D-Fructose 1,6-bisphosphate. ATP + D-Fructose 6-phosphate <=> ADP + D-Fructose 1,6-bisphosphate (R00756, EC 2.7.1.11). Catalysed by 6-phosphofructokinase 1: pfkA (KP003_08030); ATP-dependent phosphofructokinase / diphosphate-dependent phosphofructokinase: KP003_05220, KP003_06065.
4. D-Fructose 1,6-bisphosphate <=> Glycerone phosphate + D-Glyceraldehyde 3-phosphate (R01068, EC 4.1.2.13). Catalysed by fructose-bisphosphate aldolase, class II: KP003_15080.
5. Glycerone phosphate <=> D-Glyceraldehyde 3-phosphate. D-Glyceraldehyde 3-phosphate <=> Glycerone phosphate (R01015, EC 5.3.1.1). Catalysed by triosephosphate isomerase (TIM): tpiA (KP003_10070).
6. D-Glyceraldehyde 3-phosphate <=> 3-Phospho-D-glyceroyl phosphate. D-Glyceraldehyde 3-phosphate + Orthophosphate + NAD+ <=> 3-Phospho-D-glyceroyl phosphate + NADH + H+ (R01061, EC 1.2.1.12). Catalysed by glyceraldehyde 3-phosphate dehydrogenase (phosphorylating): gap (KP003_10060), KP003_18125.
7. 3-Phospho-D-glyceroyl phosphate <=> 3-Phospho-D-glycerate. ATP + 3-Phospho-D-glycerate <=> ADP + 3-Phospho-D-glyceroyl phosphate (R01512, EC 2.7.2.3). Catalysed by phosphoglycerate kinase: pgk (KP003_10065).
8. 3-Phospho-D-glycerate <=> 2-Phospho-D-glycerate. 2-Phospho-D-glycerate <=> 3-Phospho-D-glycerate (R01518, EC 5.4.2.11, 5.4.2.12). Catalysed by 2,3-bisphosphoglycerate-dependent phosphoglycerate mutase: gpmA (KP003_16880); 2,3-bisphosphoglycerate-independent phosphoglycerate mutase: gpmI (KP003_18060); 2,3-bisphosphoglycerate-independent phosphoglycerate mutase: KP003_10725.
9. 2-Phospho-D-glycerate <=> Phosphoenolpyruvate. 2-Phospho-D-glycerate <=> Phosphoenolpyruvate + H2O (R00658, EC 4.2.1.11). Catalysed by enolase 1/2/3: eno (KP003_15135).
10. Phosphoenolpyruvate => Pyruvate. ATP + Pyruvate <=> ADP + Phosphoenolpyruvate (R00200, EC 2.7.1.40). Catalysed by pyruvate kinase: pyk (KP003_04195).

[Reaction sequence 2]
1. Acetyl-CoA + Oxaloacetate <=> Citrate. Citrate + CoA <=> Acetyl-CoA + H2O + Oxaloacetate (R00351, EC 2.3.3.1). Catalysed by citrate synthase: KP003_11425.
2. Citrate => Isocitrate. Citrate <=> cis-Aconitate + H2O (R01325, EC 4.2.1.3). Catalysed by aconitate hydratase 2 / 2-methylisocitrate dehydratase: acnB (KP003_13105); aconitate hydratase A / 2-methylisocitrate dehydratase: acnA (KP003_09230), KP003_09675. Then: Isocitrate <=> cis-Aconitate + H2O (R01900, EC 4.2.1.3). Catalysed by aconitate hydratase 2 / 2-methylisocitrate dehydratase: acnB; aconitate hydratase A / 2-methylisocitrate dehydratase: acnA, KP003_09675. Alternatively: Citrate <=> Isocitrate (R01324, EC 4.2.1.3). Catalysed by aconitate hydratase 2 / 2-methylisocitrate dehydratase: acnB; aconitate hydratase A / 2-methylisocitrate dehydratase: acnA, KP003_09675.
3. Isocitrate => 2-Oxoglutarate. Isocitrate + NADP+ <=> Oxalosuccinate + NADPH + H+ (R01899, EC 1.1.1.42). Catalysed by isocitrate dehydrogenase: KP003_05755. Then: Oxalosuccinate <=> 2-Oxoglutarate + CO2 (R00268, EC 1.1.1.42). Catalysed by isocitrate dehydrogenase: KP003_05755. Alternatively: Isocitrate + NADP+ <=> 2-Oxoglutarate + CO2 + NADPH + H+ (R00267, EC 1.1.1.42). Catalysed by isocitrate dehydrogenase: KP003_05755.
4. 2-Oxoglutarate + Enzyme N6-(lipoyl)lysine => [Dihydrolipoyllysine-residue succinyltransferase] S-succinyldihydrolipoyllysine. 2-Oxoglutarate + Thiamin diphosphate <=> 3-Carboxy-1-hydroxypropyl-ThPP + CO2 (R00621, EC 1.2.4.2). Catalysed by 2-oxoglutarate dehydrogenase E1 component: KP003_02450. Then: 3-Carboxy-1-hydroxypropyl-ThPP + Enzyme N6-(lipoyl)lysine <=> [Dihydrolipoyllysine-residue succinyltransferase] S-succinyldihydrolipoyllysine + Thiamin diphosphate (R03316, EC 1.2.4.2). Catalysed by 2-oxoglutarate dehydrogenase E1 component: KP003_02450. Alternatively: 2-Oxoglutarate + Enzyme N6-(lipoyl)lysine <=> [Dihydrolipoyllysine-residue succinyltransferase] S-succinyldihydrolipoyllysine + CO2 (R01700, EC 1.2.4.2). Catalysed by 2-oxoglutarate dehydrogenase E1 component: KP003_02450.
5. [Dihydrolipoyllysine-residue succinyltransferase] S-succinyldihydrolipoyllysine => Succinyl-CoA + Enzyme N6-(dihydrolipoyl)lysine. Succinyl-CoA + Enzyme N6-(dihydrolipoyl)lysine <=> CoA + [Dihydrolipoyllysine-residue succinyltransferase] S-succinyldihydrolipoyllysine (R02570, EC 2.3.1.61). Catalysed by 2-oxoglutarate dehydrogenase E2 component (dihydrolipoamide succinyltransferase): odhB (KP003_02455).
6. Enzyme N6-(dihydrolipoyl)lysine => Enzyme N6-(lipoyl)lysine. Enzyme N6-(dihydrolipoyl)lysine + NAD+ <=> Enzyme N6-(lipoyl)lysine + NADH + H+ (R07618, EC 1.8.1.4). Catalysed by dihydrolipoyl dehydrogenase: lpdA (KP003_02460).
* Alternative to steps 4-5: 2-Oxoglutarate <=> Succinyl-CoA. 2 Reduced ferredoxin + Succinyl-CoA + CO2 + 2 H+ <=> 2 Oxidized ferredoxin + 2-Oxoglutarate + CoA (R01197, EC 1.2.7.11, 1.2.7.3). Catalysed by 2-oxoglutarate/2-oxoacid ferredoxin oxidoreductase subunit alpha: KP003_04910, KP003_05770; 2-oxoglutarate/2-oxoacid ferredoxin oxidoreductase subunit beta: KP003_04915, KP003_05775; 2-oxoglutarate ferredoxin oxidoreductase subunit delta: KP003_04905, KP003_05765; 2-oxoglutarate ferredoxin oxidoreductase subunit gamma: KP003_04920, KP003_05780.
7. Succinyl-CoA <=> Succinate. ATP + Succinate + CoA <=> ADP + Orthophosphate + Succinyl-CoA (R00405, EC 6.2.1.5). Catalysed by succinyl-CoA synthetase alpha subunit: sucD (KP003_04120), sucD (KP003_21150); succinyl-CoA synthetase beta subunit: sucC (KP003_04115), sucC (KP003_21155).
8. Succinate <=> Fumarate. Quinone + Succinate <=> Hydroquinone + Fumarate (R02164, EC 1.3.5.1). Catalysed by succinate dehydrogenase flavoprotein subunit: KP003_03685; succinate dehydrogenase iron-sulfur subunit: KP003_03690; succinate dehydrogenase cytochrome b subunit: KP003_03680.
9. Fumarate <=> (S)-Malate. (S)-Malate <=> Fumarate + H2O (R01082, EC 4.2.1.2). Catalysed by fumarate hydratase, class I: KP003_15730.
10. (S)-Malate <=> Oxaloacetate. (S)-Malate + NAD+ <=> Oxaloacetate + NADH + H+ (R00342, EC 1.1.1.37). Catalysed by malate dehydrogenase: mdh (KP003_05760).

[Reaction sequence 3]
1. D-Fructose 6-phosphate + D-Glyceraldehyde 3-phosphate <=> D-Erythrose 4-phosphate + D-Xylulose 5-phosphate (R01067, EC 2.2.1.1). Catalysed by transketolase: KP003_00075, KP003_00080, tkt (KP003_12700).
2. D-Erythrose 4-phosphate + D-Fructose 6-phosphate <=> Sedoheptulose 7-phosphate + D-Glyceraldehyde 3-phosphate. Sedoheptulose 7-phosphate + D-Glyceraldehyde 3-phosphate <=> D-Erythrose 4-phosphate + D-Fructose 6-phosphate (R08575, EC 2.2.1.2). Catalysed by transaldolase: fsa (KP003_01970).
3. Sedoheptulose 7-phosphate + D-Glyceraldehyde 3-phosphate <=> D-Ribose 5-phosphate + D-Xylulose 5-phosphate (R01641, EC 2.2.1.1). Catalysed by transketolase: KP003_00075, KP003_00080, tkt.
4. D-Xylulose 5-phosphate <=> D-Ribulose 5-phosphate. D-Ribulose 5-phosphate <=> D-Xylulose 5-phosphate (R01529, EC 5.1.3.1). Catalysed by ribulose-phosphate 3-epimerase: rpe (KP003_16995).
5. D-Ribulose 5-phosphate <=> D-Ribose 5-phosphate. D-Ribose 5-phosphate <=> D-Ribulose 5-phosphate (R01056, EC 5.3.1.6). Catalysed by ribose 5-phosphate isomerase B: rpiB (KP003_04835).

[Reaction sequence 4]
1. Glycine + Lipoylprotein <=> [Protein]-S8-aminomethyldihydrolipoyllysine + CO2 (R03425, EC 1.4.4.2). Catalysed by glycine cleavage system P protein (glycine dehydrogenase) subunit 1: gcvPA (KP003_00825); glycine cleavage system P protein (glycine dehydrogenase) subunit 2: gcvPB (KP003_00830).
2. [Protein]-S8-aminomethyldihydrolipoyllysine + Tetrahydrofolate <=> Dihydrolipoylprotein + 5,10-Methylenetetrahydrofolate + Ammonia (R04125, EC 2.1.2.10). Catalysed by glycine cleavage system T protein (aminomethyltransferase): gcvT (KP003_00815).
3. Dihydrolipoylprotein => Lipoylprotein. Dihydrolipoylprotein + NAD+ <=> Lipoylprotein + NADH + H+ (R03815, EC 1.8.1.4). Catalysed by dihydrolipoyl dehydrogenase: lpdA.
4. From the substrate of step 2: Glycine + Tetrahydrofolate => Ammonia + 5,10-Methylenetetrahydrofolate. Glycine + Tetrahydrofolate + NAD+ <=> 5,10-Methylenetetrahydrofolate + Ammonia + CO2 + NADH + H+ (R01221, EC 1.4.1.27). Catalysed by glycine cleavage system P protein (glycine dehydrogenase) subunit 1: gcvPA; glycine cleavage system P protein (glycine dehydrogenase) subunit 2: gcvPB; dihydrolipoyl dehydrogenase: lpdA; glycine cleavage system T protein (aminomethyltransferase): gcvT; glycine cleavage system H protein: gcvH (KP003_00820), gcvH (KP003_11835).

[Reaction sequence 5]
1. Pyruvate + Thiamin diphosphate => 2-(alpha-Hydroxyethyl)thiamine diphosphate. Pyruvate + Thiamin diphosphate <=> 2-(alpha-Hydroxyethyl)thiamine diphosphate + CO2 (R00014, EC 1.2.4.1). Catalysed by pyruvate dehydrogenase E1 component subunit alpha: pdhA (KP003_01150), pdhA (KP003_09670); pyruvate dehydrogenase E1 component subunit beta: KP003_01155, KP003_09650.
2. 2-(alpha-Hydroxyethyl)thiamine diphosphate + Enzyme N6-(lipoyl)lysine <=> [Dihydrolipoyllysine-residue acetyltransferase] S-acetyldihydrolipoyllysine + Thiamin diphosphate (R03270, EC 1.2.4.1). Catalysed by pyruvate dehydrogenase E1 component subunit alpha: pdhA; pyruvate dehydrogenase E1 component subunit beta: KP003_01155, KP003_09650.
3. [Dihydrolipoyllysine-residue acetyltransferase] S-acetyldihydrolipoyllysine => Acetyl-CoA + Enzyme N6-(dihydrolipoyl)lysine. Acetyl-CoA + Enzyme N6-(dihydrolipoyl)lysine <=> CoA + [Dihydrolipoyllysine-residue acetyltransferase] S-acetyldihydrolipoyllysine (R02569, EC 2.3.1.12). Catalysed by pyruvate dehydrogenase E2 component (dihydrolipoyllysine-residue acetyltransferase): KP003_01160, KP003_09645.
* Alternative to steps 1-3: Pyruvate => Acetyl-CoA. Pyruvate + CoA + NAD+ <=> Acetyl-CoA + CO2 + NADH + H+ (R00209, EC 1.2.1.104). Catalysed by pyruvate dehydrogenase E1 component subunit alpha: pdhA; pyruvate dehydrogenase E1 component subunit beta: KP003_01155, KP003_09650; dihydrolipoyl dehydrogenase: lpdA; pyruvate dehydrogenase E2 component (dihydrolipoyllysine-residue acetyltransferase): KP003_01160, KP003_09645. Alternatively: 2 Reduced ferredoxin + Acetyl-CoA + CO2 + 2 H+ <=> 2 Oxidized ferredoxin + Pyruvate + CoA (R01196, EC 1.2.7.1, 1.2.7.11). Catalysed by 2-oxoglutarate/2-oxoacid ferredoxin oxidoreductase subunit alpha: KP003_04910, KP003_05770; 2-oxoglutarate/2-oxoacid ferredoxin oxidoreductase subunit beta: KP003_04915, KP003_05775; pyruvate-ferredoxin/flavodoxin oxidoreductase: nifJ (KP003_04130), nifJ (KP003_19420), nifJ (KP003_20540). Alternatively: Pyruvate + CoA + Oxidized flavodoxin <=> Acetyl-CoA + CO2 + Reduced flavodoxin (R10866, EC 1.2.8.1). Catalysed by pyruvate-ferredoxin/flavodoxin oxidoreductase: nifJ.
4. Enzyme N6-(dihydrolipoyl)lysine => Enzyme N6-(lipoyl)lysine. Reaction R07618 (lpdA), as in step 6 of reaction sequence 2.

[Reaction sequence 6]
1. L-Serine => O-Acetyl-L-serine. L-Serine + Acetyl-CoA <=> O-Acetyl-L-serine + CoA (R00586, EC 2.3.1.30). Catalysed by serine O-acetyltransferase: KP003_10985, cysE (KP003_11460).
2. O-Acetyl-L-serine + Hydrogen sulfide => L-Cysteine. O-Acetyl-L-serine + Hydrogen sulfide <=> L-Cysteine + Acetate (R00897, EC 2.5.1.47). Catalysed by cysteine synthase: cysK (KP003_08340).

[Reaction sequence 7]
1. Acetyl-CoA <=> Acetyl phosphate. Acetyl-CoA + Orthophosphate <=> CoA + Acetyl phosphate (R00230, EC 2.3.1.8). Catalysed by phosphate acetyltransferase: pta (KP003_09760).
2. Acetyl phosphate <=> Acetate. ATP + Acetate <=> ADP + Acetyl phosphate (R00315, EC 2.7.2.1). Catalysed by acetate kinase: KP003_00475, KP003_09765.

[Reaction sequence 8]
1. (S)-Malate <=> Pyruvate + CO2. (S)-Malate + NADP+ <=> Pyruvate + CO2 + NADPH + H+ (R00216, EC 1.1.1.40). Catalysed by malate dehydrogenase (oxaloacetate-decarboxylating)(NADP+): KP003_04110, KP003_10685, KP003_12975.
2. Pyruvate => Phosphoenolpyruvate. ATP + Pyruvate + Orthophosphate <=> AMP + Phosphoenolpyruvate + Diphosphate (R00206, EC 2.7.9.1). Catalysed by pyruvate, orthophosphate dikinase: ppdK (KP003_02135).

[Reaction sequence 9 (genes listed for only part of it)]
1. Acetyl-CoA <=> Pyruvate. Reaction R01196 (KP003_04910, KP003_05770, KP003_04915, KP003_05775, nifJ), as in the alternative to steps 1-3 of reaction sequence 5. Alternatively: Reaction R10866 (nifJ), as in the alternative to steps 1-3 of reaction sequence 5.
2. Pyruvate => Phosphoenolpyruvate. Reaction R00206 (ppdK), as in step 2 of reaction sequence 8.
3. Phosphoenolpyruvate => Oxaloacetate. Orthophosphate + Oxaloacetate <=> H2O + Phosphoenolpyruvate + CO2 (R00345, EC 4.1.1.31). Catalysed by phosphoenolpyruvate carboxylase: KP003_20900.
* Alternative to steps 2-3: Pyruvate => Oxaloacetate. ATP + Pyruvate + HCO3- <=> ADP + Orthophosphate + Oxaloacetate (R00344, EC 6.4.1.1). Catalysed by pyruvate carboxylase: KP003_00045.
4. Oxaloacetate <=> (S)-Malate. Reaction R00342 (mdh), as in step 10 of reaction sequence 2.
5. (S)-Malate <=> Fumarate. Reaction R01082 (KP003_15730), as in step 9 of reaction sequence 2.
6. Fumarate <=> Succinate. Reaction R02164 (KP003_03685, KP003_03690, KP003_03680), as in step 8 of reaction sequence 2.
7. Succinate <=> Succinyl-CoA. Reaction R00405 (sucD, sucC), as in step 7 of reaction sequence 2.
8. Succinyl-CoA <=> 2-Oxoglutarate. Reaction R01197 (KP003_04910, KP003_05770, KP003_04915, KP003_05775, KP003_04905, KP003_05765, KP003_04920, KP003_05780), as in the alternative to steps 4-5 of reaction sequence 2.
9. 2-Oxoglutarate <=> Isocitrate. Reaction R00267 (KP003_05755), as in step 3 of reaction sequence 2.
10. Isocitrate => cis-Aconitate. Reaction R01900 (acnB, acnA, KP003_09675), as in step 2 of reaction sequence 2.
11. cis-Aconitate => Citrate. Reaction R01325 (acnB, acnA, KP003_09675), as in step 2 of reaction sequence 2.
12. Citrate => (3S)-Citryl-CoA. Reaction R01322. No gene is listed for this step.
13. (3S)-Citryl-CoA => Oxaloacetate + Acetyl-CoA. Reaction R00354. No gene is listed for this step.

[Reaction sequence 10 (genes listed for only part of it)]
1. CO2 + D-Ribulose 1,5-bisphosphate => 3-Phospho-D-glycerate. Reaction R00024. No gene is listed for this step.
2. 3-Phospho-D-glycerate <=> 3-Phospho-D-glyceroyl phosphate. Reaction R01512 (pgk), as in step 7 of reaction sequence 1.
3. 3-Phospho-D-glyceroyl phosphate <=> D-Glyceraldehyde 3-phosphate. Reaction R01061 (gap, KP003_18125), as in step 6 of reaction sequence 1.
4. D-Glyceraldehyde 3-phosphate <=> Glycerone phosphate. Reaction R01015 (tpiA), as in step 5 of reaction sequence 1.
5. D-Glyceraldehyde 3-phosphate + Glycerone phosphate <=> D-Fructose 1,6-bisphosphate. Reaction R01068 (KP003_15080), as in step 4 of reaction sequence 1.
6. D-Fructose 1,6-bisphosphate => D-Fructose 6-phosphate. D-Fructose 1,6-bisphosphate + H2O <=> D-Fructose 6-phosphate + Orthophosphate (R00762, EC 3.1.3.11). Catalysed by fructose-1,6-bisphosphatase I: KP003_10465.
7. D-Fructose 6-phosphate + D-Glyceraldehyde 3-phosphate <=> D-Erythrose 4-phosphate + D-Xylulose 5-phosphate. Reaction R01067 (KP003_00075, KP003_00080, tkt), as in step 1 of reaction sequence 3.
8. D-Erythrose 4-phosphate + Glycerone phosphate => Sedoheptulose 1,7-bisphosphate. Sedoheptulose 1,7-bisphosphate <=> Glycerone phosphate + D-Erythrose 4-phosphate (R01829, EC 4.1.2.13). Catalysed by fructose-bisphosphate aldolase, class II: KP003_15080.
9. From the product of step 7: D-Erythrose 4-phosphate + D-Fructose 6-phosphate <=> Sedoheptulose 7-phosphate + D-Glyceraldehyde 3-phosphate. Reaction R08575 (fsa), as in step 2 of reaction sequence 3.
10. From the product of step 8: Sedoheptulose 1,7-bisphosphate => Sedoheptulose 7-phosphate. Reaction R01845. No gene is listed for this step.
11. Sedoheptulose 7-phosphate + D-Glyceraldehyde 3-phosphate <=> D-Ribose 5-phosphate + D-Xylulose 5-phosphate. Reaction R01641 (KP003_00075, KP003_00080, tkt), as in step 3 of reaction sequence 3.
12. D-Ribose 5-phosphate <=> D-Ribulose 5-phosphate. Reaction R01056 (rpiB), as in step 5 of reaction sequence 3.
13. From the product of step 11: D-Xylulose 5-phosphate <=> D-Ribulose 5-phosphate. Reaction R01529 (rpe), as in step 4 of reaction sequence 3.
14. D-Ribulose 5-phosphate => D-Ribulose 1,5-bisphosphate. Reaction R01523. No gene is listed for this step.

[Reaction sequence 11 (genes listed for only part of it)]
1. Glycine => L-Serine. 5,10-Methylenetetrahydrofolate + Glycine + H2O <=> Tetrahydrofolate + L-Serine (R00945, EC 2.1.2.1). Catalysed by glycine hydroxymethyltransferase: KP003_04840.
2. L-Serine => Hydroxypyruvate. Reaction R00588. No gene is listed for this step.
3. Hydroxypyruvate => D-Glycerate. D-Glycerate + NAD+ <=> Hydroxypyruvate + NADH + H+ (R01388, EC 1.1.1.29). Catalysed by glycerate dehydrogenase: KP003_00205, KP003_11440.
4. D-Glycerate => 2-Phospho-D-glycerate. D-Glycerate + ATP <=> 2-Phospho-D-glycerate + ADP (R08572, EC 2.7.1.165). Catalysed by glycerate 2-kinase: KP003_17400.
5. 2-Phospho-D-glycerate <=> Phosphoenolpyruvate. Reaction R00658 (eno), as in step 9 of reaction sequence 1.
6. Phosphoenolpyruvate => Oxaloacetate. Reaction R00345 (KP003_20900), as in step 3 of reaction sequence 9.
7. Oxaloacetate <=> (S)-Malate. Reaction R00342 (mdh), as in step 10 of reaction sequence 2.
8. (S)-Malate => L-Malyl-CoA. Reaction R01256. No gene is listed for this step.
9. L-Malyl-CoA <=> Glyoxylate. Reaction R00473. No gene is listed for this step.
10. Glyoxylate => Glycine. Reaction R00588. No gene is listed for this step.

[Reaction sequence 12 (genes listed for only part of it)]
1. CO2 <=> CO. CO + H2O + 2 Oxidized ferredoxin <=> CO2 + 2 Reduced ferredoxin + 2 H+ (R07157, EC 1.2.7.4). Catalysed by anaerobic carbon-monoxide dehydrogenase iron sulfur subunit: KP003_20805; anaerobic carbon-monoxide dehydrogenase catalytic subunit: cooS (KP003_20810).
2. From the substrate of step 1: CO2 => Formate. Formate + NADP+ <=> CO2 + NADPH + H+ (R00134, EC 1.17.1.10). Catalysed by formate dehydrogenase (NADP+) alpha subunit: KP003_02210; formate dehydrogenase (NADP+) beta subunit: KP003_02205.
3. Formate + Tetrahydrofolate => 10-Formyltetrahydrofolate. Reaction R00943. No gene is listed for this step.
4. 10-Formyltetrahydrofolate => 5,10-Methenyltetrahydrofolate. 5,10-Methenyltetrahydrofolate + H2O <=> 10-Formyltetrahydrofolate + H+ (R01655, EC 3.5.4.9). Catalysed by methylenetetrahydrofolate dehydrogenase (NADP+) / methenyltetrahydrofolate cyclohydrolase: KP003_05665, folD (KP003_12165).
5. 5,10-Methenyltetrahydrofolate => 5,10-Methylenetetrahydrofolate. 5,10-Methylenetetrahydrofolate + NADP+ <=> 5,10-Methenyltetrahydrofolate + NADPH (R01220, EC 1.5.1.5). Catalysed by methylenetetrahydrofolate dehydrogenase (NADP+) / methenyltetrahydrofolate cyclohydrolase: KP003_05665, folD.
6. 5,10-Methylenetetrahydrofolate => 5-Methyltetrahydrofolate. 5-Methyltetrahydrofolate + NAD+ <=> 5,10-Methylenetetrahydrofolate + NADH + H+ (R07168, EC 1.5.1.54). Catalysed by methylenetetrahydrofolate reductase (NADH): KP003_03805.
7. CO + 5-Methyltetrahydrofolate => Tetrahydrofolate + Acetyl-CoA. Reaction R02289 then R08433 or R10243. No gene is listed for this step.

[Reaction sequence 13 (genes listed for only part of it)]
1. Propanoyl-CoA => (S)-Methylmalonyl-CoA. Reaction R01859. No gene is listed for this step.
2. (S)-Methylmalonyl-CoA => (R)-Methylmalonyl-CoA. (R)-Methylmalonyl-CoA <=> (S)-Methylmalonyl-CoA (R02765, EC 5.1.99.1). Catalysed by methylmalonyl-CoA/ethylmalonyl-CoA epimerase: mce (KP003_01695).
3. (R)-Methylmalonyl-CoA <=> Succinyl-CoA (R00833, EC 5.4.99.2). Catalysed by methylmalonyl-CoA mutase, N-terminal domain: KP003_01700; methylmalonyl-CoA mutase, C-terminal domain: KP003_06755.

[Further reactions]
* Acetyl-CoA => Malonyl-CoA. ATP + Acetyl-CoA + HCO3- <=> ADP + Orthophosphate + Malonyl-CoA (R00742, EC 6.4.1.2). Catalysed by acetyl-CoA carboxylase, biotin carboxylase subunit: accC (KP003_11840); acetyl-CoA carboxylase carboxyl transferase subunit alpha: KP003_04880; acetyl-CoA carboxylase carboxyl transferase subunit beta: accD (KP003_03600); acetyl-CoA carboxylase biotin carboxyl carrier protein: accB (KP003_11845).
* Crotonoyl-CoA <=> (S)-3-Hydroxybutanoyl-CoA. (S)-3-Hydroxybutanoyl-CoA <=> Crotonoyl-CoA + H2O (R03026, EC 4.2.1.150). Catalysed by short-chain-enoyl-CoA hydratase: KP003_12445, KP003_13800.
* (S)-3-Hydroxybutanoyl-CoA <=> Acetoacetyl-CoA. (S)-3-Hydroxybutanoyl-CoA + NAD+ <=> Acetoacetyl-CoA + NADH + H+ (R01975, EC 1.1.1.35). Catalysed by 3-hydroxyacyl-CoA dehydrogenase: KP003_09030.
* Acetoacetyl-CoA <=> Acetyl-CoA. 2 Acetyl-CoA <=> CoA + Acetoacetyl-CoA (R00238, EC 2.3.1.9). Catalysed by acetyl-CoA C-acetyltransferase: KP003_12455.
* (2S)-Ethylmalonyl-CoA <=> (2R)-Ethylmalonyl-CoA (R09979, EC 5.1.99.1). Catalysed by methylmalonyl-CoA/ethylmalonyl-CoA epimerase: mce.
* Coenzyme M 7-mercaptoheptanoylthreonine-phosphate heterodisulfide => Coenzyme B + Coenzyme M. Coenzyme B + Coenzyme M + 2 Oxidized ferredoxin <=> Coenzyme M 7-mercaptoheptanoylthreonine-phosphate heterodisulfide + 2 Reduced ferredoxin + 2 H+ (R11931, EC 1.8.7.3). Catalysed by heterodisulfide reductase subunit C2: KP003_19740.
* Coenzyme M 7-mercaptoheptanoylthreonine-phosphate heterodisulfide => Coenzyme B + Coenzyme M. Coenzyme B + Coenzyme M + 2 Coenzyme F420 + 2 Reduced ferredoxin + 2 H+ <=> Coenzyme M 7-mercaptoheptanoylthreonine-phosphate heterodisulfide + 2 Reduced coenzyme F420 + 2 Oxidized ferredoxin (R11928, EC 1.8.98.4). Catalysed by heterodisulfide reductase subunit C2: KP003_19740.
* Coenzyme M 7-mercaptoheptanoylthreonine-phosphate heterodisulfide => Coenzyme B + Coenzyme M. Coenzyme B + Coenzyme M + 2 Reduced ferredoxin + 2 H+ <=> Coenzyme M 7-mercaptoheptanoylthreonine-phosphate heterodisulfide + 2 Oxidized ferredoxin + 2 Hydrogen (R11943, EC 1.8.98.5). Catalysed by heterodisulfide reductase subunit C2: KP003_19740; F420-non-reducing hydrogenase iron-sulfur subunit: KP003_19725.
* Coenzyme M 7-mercaptoheptanoylthreonine-phosphate heterodisulfide => Coenzyme B + Coenzyme M. Coenzyme B + Coenzyme M + 2 Reduced ferredoxin + 2 CO2 + 2 H+ <=> Coenzyme M 7-mercaptoheptanoylthreonine-phosphate heterodisulfide + 2 Oxidized ferredoxin + 2 Formate (R11944, EC 1.8.98.6). Catalysed by heterodisulfide reductase subunit C2: KP003_19740; F420-non-reducing hydrogenase iron-sulfur subunit: KP003_19725.
* Acetate => Acetyl-CoA. ATP + Acetate + CoA <=> AMP + Diphosphate + Acetyl-CoA (R00235, EC 6.2.1.1). Catalysed by acetyl-CoA synthetase: KP003_16380.
* Propanoyl-CoA => Propenoyl-CoA. Electron-transferring flavoprotein + Propanoyl-CoA <=> Reduced electron-transferring flavoprotein + Propenoyl-CoA (R04432, EC 1.3.8.1). Catalysed by butyryl-CoA dehydrogenase: KP003_12420, KP003_12440.
* Oxaloacetate => Phosphoenolpyruvate. ATP + Oxaloacetate <=> ADP + Phosphoenolpyruvate + CO2 (R00341, EC 4.1.1.49). Catalysed by phosphoenolpyruvate carboxykinase (ATP): pckA (KP003_02580).
* 3-Phospho-D-glycerate => 3-Phosphonooxypyruvate. 3-Phospho-D-glycerate + NAD+ <=> 3-Phosphonooxypyruvate + NADH + H+ (R01513, EC 1.1.1.95). Catalysed by D-3-phosphoglycerate dehydrogenase / 2-oxoglutarate reductase: serA (KP003_08235).
* D-Ribose 5-phosphate <=> 5-Phospho-alpha-D-ribose 1-diphosphate. ATP + D-Ribose 5-phosphate <=> AMP + 5-Phospho-alpha-D-ribose 1-diphosphate (R01049, EC 2.7.6.1). Catalysed by ribose-phosphate pyrophosphokinase: KP003_06320.
* 2-Oxoglutarate <=> L-Glutamate. L-Glutamate + NADP+ + H2O <=> 2-Oxoglutarate + Ammonia + NADPH + H+ (R00248, EC 1.4.1.3). Catalysed by glutamate dehydrogenase (NAD(P)+): KP003_01165.
* (Z)-But-2-ene-1,2,3-tricarboxylate <=> (2S,3R)-3-Hydroxybutane-1,2,3-tricarboxylate. (2S,3R)-3-Hydroxybutane-1,2,3-tricarboxylate <=> (Z)-But-2-ene-1,2,3-tricarboxylate + H2O (R04425, EC 4.2.1.99). Catalysed by aconitate hydratase 2 / 2-methylisocitrate dehydratase: acnB; aconitate hydratase A / 2-methylisocitrate dehydratase: acnA, KP003_09675.
* D-Glyceraldehyde => D-Glycerate. D-Glyceraldehyde + H2O + Oxidized ferredoxin <=> D-Glycerate + H+ + Reduced ferredoxin (R08571, EC 1.2.7.5). Catalysed by aldehyde:ferredoxin oxidoreductase: KP003_00220, KP003_00855, KP003_03645, KP003_12845.
* Butanoyl-CoA => Crotonoyl-CoA. Butanoyl-CoA + FAD <=> FADH2 + Crotonoyl-CoA (R01175, EC 1.3.8.1). Catalysed by butyryl-CoA dehydrogenase: KP003_12420, KP003_12440.
* (S)-3-Hydroxybutanoyl-CoA <=> Acetoacetyl-CoA. (S)-3-Hydroxybutanoyl-CoA + NADP+ <=> Acetoacetyl-CoA + NADPH + H+ (R01976, EC 1.1.1.157). Catalysed by 3-hydroxybutyryl-CoA dehydrogenase: KP003_12450.
* D-Glyceraldehyde 3-phosphate => 3-Phospho-D-glycerate. D-Glyceraldehyde 3-phosphate + NADP+ + H2O <=> 3-Phospho-D-glycerate + NADPH + H+ (R01058, EC 1.2.1.9). Catalysed by glyceraldehyde-3-phosphate dehydrogenase (NADP+): KP003_11215.
* 2-Oxoglutarate => Succinyl-CoA. 2-Oxoglutarate + CoA + NAD+ <=> Succinyl-CoA + CO2 + NADH + H+ (R08549, EC 1.2.1.105). Catalysed by 2-oxoglutarate dehydrogenase E1 component: KP003_02450; dihydrolipoyl dehydrogenase: lpdA; 2-oxoglutarate dehydrogenase E2 component (dihydrolipoamide succinyltransferase): odhB.
* alpha-D-Glucose 6-phosphate <=> beta-D-Fructose 6-phosphate (R02740, EC 5.3.1.9). Catalysed by glucose-6-phosphate isomerase: KP003_16250.
* L-Serine => Ammonia + Pyruvate. L-Serine <=> Pyruvate + Ammonia (R00220, EC 4.3.1.19). Catalysed by threonine dehydratase: ilvA (KP003_17690).
* Formate => CO2. Formate + NAD+ <=> H+ + CO2 + NADH (R00519, EC 1.17.1.9). Catalysed by formate dehydrogenase major subunit: fdnG (KP003_09720); formate dehydrogenase iron-sulfur subunit: KP003_09715.

The pathway described above: Carbon metabolism - Geomonas diazotrophica
KEGG pathway gnt01200
Class: Pathway map

Carbon metabolism is the most basic aspect of life. This map presents an overall view of central carbon metabolism, where the number of carbons is shown for each compound denoted by a circle, excluding a cofactor (CoA, CoM, THF, or THMPT) that is replaced by an asterisk. The map contains carbon utilization pathways of glycolysis (map00010), pentose phosphate pathway (map00030), and citrate cycle (map00020), and six known carbon fixation pathways (map00710 and map00720) as well as some pathways of methane metabolism (map00680). The six carbon fixation pathways are: (1) reductive pentose phosphate cycle (Calvin cycle) in plants and cyanobacteria that perform oxygenic photosynthesis, (2) reductive citrate cycle in photosynthetic green sulfur bacteria and some chemolithoautotrophs, (3) 3-hydroxypropionate bi-cycle in photosynthetic green nonsulfur bacteria, two variants of 4-hydroxybutyrate pathways in Crenarchaeota called (4) hydroxypropionate-hydroxybutyrate cycle and (5) dicarboxylate-hydroxybutyrate cycle, and (6) reductive acetyl-CoA pathway in methanogenic bacteria.

[Modules complete in this genome]
* Cysteine biosynthesis, serine => cysteine (M00021)
* Citrate cycle, first carbon oxidation, oxaloacetate => 2-oxoglutarate (M00010)
* Citrate cycle, second carbon oxidation, 2-oxoglutarate => oxaloacetate (M00011)
* Glycolysis, core module involving three-carbon compounds (M00002)
* PRPP biosynthesis, ribose-5P => PRPP (M00005)
* Glycolysis (Embden-Meyerhof pathway), glucose => pyruvate (M00001)
* Pentose phosphate pathway, non-oxidative phase, fructose-6P => ribose-5P (M00007)
* Citrate cycle (TCA cycle, Krebs cycle) (M00009)
* Glycine cleavage system (M00621)
* Phosphate acetyltransferase-acetate kinase pathway, acetyl-CoA => acetate (M00579)
* CAM (Crassulacean acid metabolism), dark (M00168)
* Pyruvate oxidation, pyruvate => acetyl-CoA (M00307)
* CAM (Crassulacean acid metabolism), light (M00169)
